tarmodel (hongzhonglu/AlphaGEM): Transport [c, er]
Organism: an organism or community that the file does not name
29 reactions and 15 genes.

- 1D-myo-inositol 1-phosphate [er] ⇌ 1D-myo-inositol 1-phosphate [cytosol]. 1D-myo-inositol 1-phosphate transport, no gene assigned.
- ADP [cytosol] ⇌ ADP [er]. ADP transport, no gene assigned.
- ATP [cytosol] ⇌ ATP [er]. ATP transport, no gene assigned.
- CO2 [cytosol] ⇌ CO2 [er]. CO2 transport, no gene assigned.
- CoA [cytosol] ⇌ CoA [er]. coenzyme A transport, no gene assigned.
- dolichyl phosphate [cytosol] ⇌ dolichyl phosphate [er]. dolichol phosphate transport, no gene assigned.
- ergosta-5,7,22,24(28)-tetraen-3beta-ol [cytosol] ⇌ ergosta-5,7,22,24(28)-tetraen-3beta-ol [er]. ergosta-5,6,22,24,(28)-tetraen-3beta-ol transport, no gene assigned.
- ergosterol [er] ⇌ ergosterol [cytosol]. ergosterol transport, no gene assigned.
- H+ [cytosol] ⇌ H+ [er]. H+ diffusion, no gene assigned.
- hexacosanoyl-CoA [cytosol] ⇌ hexacosanoyl-CoA [er]. hexacosanoyl-CoA transport, no gene assigned.
- L-serine [cytosol] ⇌ L-serine [er]. L-serine transport, encoded by A0A1D8PMB1 or A0A1D8PN88 or A0A1D8PNP3 or Q59WB3 or Q5AG77 or A0A1D8PJU0 or Q59WG4 or Q5AL37 or A0A1D8PDP0 or Q59RL1 or A0A1D8PK89 or Q59RL1 or A0A1D8PU34 or Q59RL1 or A0A1D8PU37.
- mannan [cytosol] ⇌ mannan [er]. mannan transport, no gene assigned.
- NADP(+) [cytosol] ⇌ NADP(+) [er]. NADP(+) transport, no gene assigned.
- NADPH [cytosol] ⇌ NADPH [er]. NADPH transport, no gene assigned.
- oxygen [cytosol] ⇌ oxygen [er]. O2 transport, no gene assigned.
- palmitoyl-CoA [cytosol] ⇌ palmitoyl-CoA [er]. palmitoyl-CoA transport, no gene assigned.
- squalene [cytosol] ⇌ squalene [er]. squalene transport, no gene assigned.
- (S)-2,3-epoxysqualene [er] ⇌ (S)-2,3-epoxysqualene [cytosol]. squalene-2,3-epoxide transport, no gene assigned.
- tetracosanoyl-CoA [cytosol] ⇌ tetracosanoyl-CoA [er]. tetracosanoyl-CoA transport, no gene assigned.
- H2O [cytosol] ⇌ H2O [er]. water diffusion, encoded by unknown gene.
- long-chain base backbone [er] → long-chain base backbone [cytosol]. long-chain base transport, no gene assigned. pseudo-reaction part of the SLIMEr formalism (PR #112); units in mg/gDWh
- long-chain base phosphate backbone [er] → long-chain base phosphate backbone [cytosol]. long-chain base phosphate transport, no gene assigned. pseudo-reaction part of the SLIMEr formalism (PR #112); units in mg/gDWh
- ATP [cytosol] + H2O [cytosol] + Mn(2+) [cytosol] ⇌ ADP [cytosol] + H+ [cytosol] + phosphate [cytosol] + Mn(2+) [er]. Manganese-transporting ATPase 1 (EC 3.6.3.-), encoded by Q59Q34. added after new annotation (PR #142)
- sulphate [cytosol] ⇌ sulphate [er]. Putative sulfate transporter YPR003C, encoded by Q59RH2. added after new annotation (PR #142)
- acetate [cytosol] ⇌ acetate [er]. acetate transport, no gene assigned. added after Gapfilling (PR #185); rhea:27814; unknown transporter
- H+ [cytosol] + O-phosphoethanolamine [cytosol] ⇌ H+ [er] + O-phosphoethanolamine [er]. O-phosphoethanolamine transport, no gene assigned. added after Gapfilling (PR #185); seed:rxn05716; unknown transporter
- UMP [cytosol] ⇌ UMP [er]. UMP transport, no gene assigned. added after Gapfilling (PR #185); rhea:27926; unknown transporter
- glutathione [cytosol] ⇌ glutathione [er]. glutathione transport, no gene assigned. added after Gapfilling (PR #185); seed:rxn08677; unknown transporter
- UDP-D-glucose [cytosol] ⇌ UDP-D-glucose [er]. UDP-D-glucose transport, no gene assigned. added after Gapfilling (PR #185); seed:rxn09353; unknown transporter